One subsystem of Sulfadiazine-degrading microbial community (Dengtongchu/Community_gsmm), a genome-scale metabolic model of an organism or community that the file does not name: 3 reactions and 3 genes.
The model file names no subsystems; reactions are grouped by the subsystem or pathway that their identifiers have in BiGG, VMH, KEGG or MetaCyc, so a group may be only a fragment of its pathway.

1. GDP diphosphokinase, EC 2.7.6.5
   ATP + GDP → AMP + H+ + Guanosine 3',5'-bis(diphosphate)  (cytosol)
   Genes: G_XPP27890_1
   Rhea 28098, 28099; MetaNetX MNXR100088

2. Guanosine 3'-diphosphate 5'-triphosphate 3'-diphosphatase, EC 3.1.7.2
   Guanosine 3'-diphosphate 5'-triphosphate + H2O → GTP + Diphosphate  (cytosol)
   Genes: G_XPP26495_1
   Rhea 33055, 33056; MetaNetX MNXR100094

3. Guanosine 3'-diphosphate 5'-triphosphate 3'-diphosphatase, EC 3.1.7.2
   Guanosine 3'-diphosphate 5'-triphosphate + H2O → GTP + Diphosphate  (cytosol)
   Genes: G_XPB93595_1
   Rhea 33055, 33056; MetaNetX MNXR100094

Subsystem: ppGpp biosynthesis